Metabolic pathways - Noviluteimonas caseinilytica (part 4 of 7)
KEGG pathway lcas01100
Organism: Noviluteimonas caseinilytica (Prokaryotes > Bacteria > other Gammaproteobacteria > Noviluteimonas)
Projected from a reference pathway through KEGG orthologs, so not all of it need apply to this organism.

Lysine biosynthesis, succinyl-DAP pathway, aspartate => lysine (module M00016, partly present):
(4) (2S,4S)-4-Hydroxy-2,3,4,5-tetrahydrodipicolinate <=> 2,3,4,5-Tetrahydrodipicolinate. 2,3,4,5-Tetrahydrodipicolinate + NAD+ + H2O <=> (2S,4S)-4-Hydroxy-2,3,4,5-tetrahydrodipicolinate + NADH + H+ (R04198, EC 1.17.1.8). Catalysed by 4-hydroxy-tetrahydrodipicolinate reductase: dapB (LYSCAS_28860). Alternatively: 2,3,4,5-Tetrahydrodipicolinate + NADP+ + H2O <=> (2S,4S)-4-Hydroxy-2,3,4,5-tetrahydrodipicolinate + NADPH + H+ (R04199, EC 1.17.1.8). Catalysed by 4-hydroxy-tetrahydrodipicolinate reductase: dapB.
(5) 2,3,4,5-Tetrahydrodipicolinate <=> N-Succinyl-2-L-amino-6-oxoheptanedioate. Succinyl-CoA + 2,3,4,5-Tetrahydrodipicolinate + H2O <=> CoA + N-Succinyl-2-L-amino-6-oxoheptanedioate (R04365, EC 2.3.1.117). Catalysed by 2,3,4,5-tetrahydropyridine-2,6-dicarboxylate N-succinyltransferase: LYSCAS_21430.
(6) N-Succinyl-2-L-amino-6-oxoheptanedioate <=> N-Succinyl-LL-2,6-diaminoheptanedioate. Reaction R04475. No gene is listed for this step.
(7) N-Succinyl-LL-2,6-diaminoheptanedioate <=> LL-2,6-Diaminoheptanedioate. N-Succinyl-LL-2,6-diaminoheptanedioate + H2O <=> Succinate + LL-2,6-Diaminoheptanedioate (R02734, EC 3.5.1.18). Catalysed by succinyl-diaminopimelate desuccinylase: dapE_2 (LYSCAS_21450).
(8) LL-2,6-Diaminoheptanedioate <=> meso-2,6-Diaminoheptanedioate (R02735, EC 5.1.1.7). Catalysed by diaminopimelate epimerase: dapF (LYSCAS_11090).
(9) meso-2,6-Diaminoheptanedioate <=> L-Lysine. meso-2,6-Diaminoheptanedioate <=> L-Lysine + CO2 (R00451, EC 4.1.1.20). Catalysed by bifunctional diaminopimelate decarboxylase / aspartate kinase: lysA.

Methionine salvage pathway (module M00034, partly present):
(1) L-Methionine <=> S-Adenosyl-L-methionine. Orthophosphate + Diphosphate + S-Adenosyl-L-methionine <=> ATP + L-Methionine + H2O (R00177, EC 2.5.1.6). Catalysed by S-adenosylmethionine synthetase: metK (LYSCAS_17800).
(2) S-Adenosyl-L-methionine <=> S-Adenosylmethioninamine. S-Adenosyl-L-methionine + H+ <=> S-Adenosylmethioninamine + CO2 (R00178, EC 4.1.1.50). Catalysed by S-adenosylmethionine decarboxylase: speD (LYSCAS_08990).
(3) S-Adenosylmethioninamine <=> 5'-Methylthioadenosine. S-Adenosylmethioninamine + Putrescine <=> 5'-Methylthioadenosine + Spermidine (R01920, EC 2.5.1.16). Catalysed by spermidine synthase: speE1 (LYSCAS_09840), speE (LYSCAS_13920).
(4) 5'-Methylthioadenosine <=> 5-Methylthio-D-ribose. Reaction R01401. No gene is listed for this step.
(5) 5-Methylthio-D-ribose <=> S-Methyl-5-thio-D-ribose 1-phosphate. Reaction R04143. No gene is listed for this step.
* Alternative to steps 4-5: 5'-Methylthioadenosine <=> S-Methyl-5-thio-D-ribose 1-phosphate. 5'-Methylthioadenosine + Orthophosphate <=> Adenine + S-Methyl-5-thio-D-ribose 1-phosphate (R01402, EC 2.4.2.28). Catalysed by purine-nucleoside/S-methyl-5'-thioadenosine phosphorylase / adenosine deaminase: LYSCAS_07550.
(6) S-Methyl-5-thio-D-ribose 1-phosphate <=> S-Methyl-5-thio-D-ribulose 1-phosphate (R04420, EC 5.3.1.23). Catalysed by methylthioribose-1-phosphate isomerase: mtnA (LYSCAS_30490).
(7) S-Methyl-5-thio-D-ribulose 1-phosphate <=> 2,3-Diketo-5-methylthiopentyl-1-phosphate. S-Methyl-5-thio-D-ribulose 1-phosphate <=> 2,3-Diketo-5-methylthiopentyl-1-phosphate + H2O (R07392, EC 4.2.1.109). Catalysed by methylthioribulose-1-phosphate dehydratase: mtnB (LYSCAS_00980).
(8) 2,3-Diketo-5-methylthiopentyl-1-phosphate <=> 2-Hydroxy-3-keto-5-methylthiopentenyl-1-phosphate. Reaction R07393. No gene is listed for this step.
(9) 2-Hydroxy-3-keto-5-methylthiopentenyl-1-phosphate <=> 1,2-Dihydroxy-5-(methylthio)pent-1-en-3-one. Reaction R07394. No gene is listed for this step.
* Alternative to steps 8-9: 2,3-Diketo-5-methylthiopentyl-1-phosphate <=> 1,2-Dihydroxy-5-(methylthio)pent-1-en-3-one. 2,3-Diketo-5-methylthiopentyl-1-phosphate + H2O <=> 1,2-Dihydroxy-5-(methylthio)pent-1-en-3-one + Orthophosphate (R07395, EC 3.1.3.77). Catalysed by enolase-phosphatase E1: mtnC (LYSCAS_01000).
(10) 1,2-Dihydroxy-5-(methylthio)pent-1-en-3-one <=> 4-Methylthio-2-oxobutanoic acid. 1,2-Dihydroxy-5-(methylthio)pent-1-en-3-one + Oxygen <=> 4-Methylthio-2-oxobutanoic acid + Formate (R07364, EC 1.13.11.54). Catalysed by 1,2-dihydroxy-3-keto-5-methylthiopentene dioxygenase: mtnD (LYSCAS_00990).
(11) 4-Methylthio-2-oxobutanoic acid => L-Methionine. Reaction R07396 or R12507. No gene is listed for this step.

Methionine biosynthesis, aspartate => homoserine => methionine (module M00017, partly present):
(1) L-Aspartate <=> 4-Phospho-L-aspartate. Reaction R00480 (lysA), as in step 1 of module M00016.
(2) 4-Phospho-L-aspartate <=> L-Aspartate 4-semialdehyde. Reaction R02291 (asd), as in step 2 of module M00016.
(3) L-Aspartate 4-semialdehyde <=> L-Homoserine. L-Homoserine + NAD+ <=> L-Aspartate 4-semialdehyde + NADH + H+ (R01773, EC 1.1.1.3). Catalysed by homoserine dehydrogenase: LYSCAS_18250. Alternatively: L-Homoserine + NADP+ <=> L-Aspartate 4-semialdehyde + NADPH + H+ (R01775, EC 1.1.1.3). Catalysed by homoserine dehydrogenase: LYSCAS_18250.
(4) L-Homoserine <=> O-Succinyl-L-homoserine. Succinyl-CoA + L-Homoserine <=> CoA + O-Succinyl-L-homoserine (R01777, EC 2.3.1.46). Catalysed by homoserine O-acetyltransferase/O-succinyltransferase: metA (LYSCAS_18230), metX (LYSCAS_30830).
(5) O-Succinyl-L-homoserine <=> L-Cystathionine. O-Succinyl-L-homoserine + L-Cysteine <=> L-Cystathionine + Succinate (R03260, EC 2.5.1.48). Catalysed by cystathionine gamma-synthase: metB_2 (LYSCAS_18240).
(6) From the product of step 3: L-Homoserine <=> O-Phospho-L-homoserine. ATP + L-Homoserine <=> ADP + O-Phospho-L-homoserine (R01771, EC 2.7.1.39). Catalysed by homoserine kinase: thrB (LYSCAS_16800).
(7) O-Phospho-L-homoserine <=> L-Cystathionine. Reaction R13363. No gene is listed for this step.
(8) L-Cystathionine <=> L-Homocysteine. Reaction R01286. No gene is listed for this step.
(9) L-Homocysteine <=> L-Methionine. 5-Methyltetrahydrofolate + L-Homocysteine <=> Tetrahydrofolate + L-Methionine (R00946, EC 2.1.1.13). Catalysed by 5-methyltetrahydrofolate--homocysteine methyltransferase: metH1 (LYSCAS_30200), metH2 (LYSCAS_30210).

C5 isoprenoid biosynthesis, non-mevalonate pathway (module M00096, partly present):
(1) D-Glyceraldehyde 3-phosphate + Pyruvate <=> 1-Deoxy-D-xylulose 5-phosphate. Pyruvate + D-Glyceraldehyde 3-phosphate <=> 1-Deoxy-D-xylulose 5-phosphate + CO2 (R05636, EC 2.2.1.7). Catalysed by 1-deoxy-D-xylulose-5-phosphate synthase: dxs (LYSCAS_19240).
(2) 1-Deoxy-D-xylulose 5-phosphate <=> 2-C-Methyl-D-erythritol 4-phosphate. 2-C-Methyl-D-erythritol 4-phosphate + NADP+ <=> 1-Deoxy-D-xylulose 5-phosphate + NADPH + H+ (R05688, EC 1.1.1.267). Catalysed by 1-deoxy-D-xylulose-5-phosphate reductoisomerase: dxr (LYSCAS_21300).
(3) 2-C-Methyl-D-erythritol 4-phosphate <=> 4-(Cytidine 5'-diphospho)-2-C-methyl-D-erythritol. 2-C-Methyl-D-erythritol 4-phosphate + CTP <=> 4-(Cytidine 5'-diphospho)-2-C-methyl-D-erythritol + Diphosphate (R05633, EC 2.7.7.60). Catalysed by 2-C-methyl-D-erythritol 4-phosphate cytidylyltransferase: ispD (LYSCAS_03730).
(4) 4-(Cytidine 5'-diphospho)-2-C-methyl-D-erythritol <=> 2-Phospho-4-(cytidine 5'-diphospho)-2-C-methyl-D-erythritol. 4-(Cytidine 5'-diphospho)-2-C-methyl-D-erythritol + ATP <=> 2-Phospho-4-(cytidine 5'-diphospho)-2-C-methyl-D-erythritol + ADP (R05634, EC 2.7.1.148). Catalysed by 4-diphosphocytidyl-2-C-methyl-D-erythritol kinase: ispE (LYSCAS_05220).
(5) 2-Phospho-4-(cytidine 5'-diphospho)-2-C-methyl-D-erythritol <=> 2-C-Methyl-D-erythritol 2,4-cyclodiphosphate. 2-Phospho-4-(cytidine 5'-diphospho)-2-C-methyl-D-erythritol <=> 2-C-Methyl-D-erythritol 2,4-cyclodiphosphate + CMP (R05637, EC 4.6.1.12). Catalysed by 2-C-methyl-D-erythritol 2,4-cyclodiphosphate synthase: ispF (LYSCAS_03720).
(6) 2-C-Methyl-D-erythritol 2,4-cyclodiphosphate <=> 1-Hydroxy-2-methyl-2-butenyl 4-diphosphate. 2-C-Methyl-D-erythritol 2,4-cyclodiphosphate + 2 Reduced ferredoxin <=> 1-Hydroxy-2-methyl-2-butenyl 4-diphosphate + H2O + 2 Oxidized ferredoxin (R08689, EC 1.17.7.1). Catalysed by (E)-4-hydroxy-3-methylbut-2-enyl-diphosphate synthase: ispG (LYSCAS_01960). Alternatively: 1-Hydroxy-2-methyl-2-butenyl 4-diphosphate + H2O + Oxidized flavodoxin <=> 2-C-Methyl-D-erythritol 2,4-cyclodiphosphate + Reduced flavodoxin (R10859, EC 1.17.7.3). Catalysed by (E)-4-hydroxy-3-methylbut-2-enyl-diphosphate synthase: ispG.
(7) 1-Hydroxy-2-methyl-2-butenyl 4-diphosphate <=> Isopentenyl diphosphate. 1-Hydroxy-2-methyl-2-butenyl 4-diphosphate + 2 Reduced ferredoxin + 2 H+ <=> Isopentenyl diphosphate + 2 Oxidized ferredoxin + H2O (R05884, EC 1.17.7.4). Catalysed by 4-hydroxy-3-methylbut-2-en-1-yl diphosphate reductase: ispH (LYSCAS_23320).
(8) Isopentenyl diphosphate <=> Dimethylallyl diphosphate. Reaction R01123. No gene is listed for this step.

Ubiquinone biosynthesis, prokaryotes, chorismate (+ polyprenyl-PP) => ubiquinol (module M00117, partly present):
(1) Chorismate <=> 4-Hydroxybenzoate. 4-Hydroxybenzoate + Pyruvate <=> Chorismate (R01302, EC 4.1.3.40). Catalysed by chorismate lyase / 3-hydroxybenzoate synthase: rapK (LYSCAS_11580).
(2) 4-Hydroxybenzoate + all-trans-Polyprenyl diphosphate <=> 4-Hydroxy-3-polyprenylbenzoate. all-trans-Polyprenyl diphosphate + 4-Hydroxybenzoate <=> 4-Hydroxy-3-polyprenylbenzoate + Diphosphate (R05000, EC 2.5.1.39). Catalysed by 4-hydroxybenzoate polyprenyltransferase: ubiA (LYSCAS_12700).
(3) 4-Hydroxy-3-polyprenylbenzoate <=> 2-Polyprenylphenol. Reaction R04985. No gene is listed for this step.
(4) 2-Polyprenylphenol <=> 2-Polyprenyl-6-hydroxyphenol. Reaction R08768. No gene is listed for this step.
(5) 2-Polyprenyl-6-hydroxyphenol <=> 2-Polyprenyl-6-methoxyphenol. 2-Polyprenyl-6-hydroxyphenol + S-Adenosyl-L-methionine <=> 2-Polyprenyl-6-methoxyphenol + S-Adenosyl-L-homocysteine (R08769, EC 2.1.1.222). Catalysed by 2-polyprenyl-6-hydroxyphenyl methylase / 3-demethylubiquinone-9 3-methyltransferase: ubiG (LYSCAS_01380).
(6) 2-Polyprenyl-6-methoxyphenol <=> 2-Methoxy-6-all-trans-polyprenyl-1,4-benzoquinol. 2-Polyprenyl-6-methoxyphenol + Oxygen <=> 2-Methoxy-6-all-trans-polyprenyl-1,4-benzoquinol + H2O (R12658, EC 1.14.13.-). Catalysed by 2-octaprenyl-6-methoxyphenol hydroxylase: ubiH (LYSCAS_05730).
(7) 2-Methoxy-6-all-trans-polyprenyl-1,4-benzoquinol <=> 5-Methoxy-2-methyl-3-(all-trans-polyprenyl)benzene-1,4-diol. S-Adenosyl-L-methionine + 2-Methoxy-6-all-trans-polyprenyl-1,4-benzoquinol <=> S-Adenosyl-L-homocysteine + 5-Methoxy-2-methyl-3-(all-trans-polyprenyl)benzene-1,4-diol (R09737, EC 2.1.1.201). Catalysed by demethylmenaquinone methyltransferase / 2-methoxy-6-polyprenyl-1,4-benzoquinol methylase: ubiE (LYSCAS_11190).
(8) 5-Methoxy-2-methyl-3-(all-trans-polyprenyl)benzene-1,4-diol <=> 3-Demethylubiquinol. 5-Methoxy-2-methyl-3-(all-trans-polyprenyl)benzene-1,4-diol + Reduced acceptor + Oxygen <=> 3-Demethylubiquinol + Acceptor + H2O (R12067, EC 1.14.99.60). Catalysed by 3-demethoxyubiquinol 3-hydroxylase: visC (LYSCAS_05720); 3-demethoxyubiquinol 3-hydroxylase: coq7 (LYSCAS_08980).
(9) 3-Demethylubiquinol <=> Ubiquinol. S-Adenosyl-L-methionine + 3-Demethylubiquinol <=> S-Adenosyl-L-homocysteine + Ubiquinol (R12657, EC 2.1.1.64). Catalysed by 2-polyprenyl-6-hydroxyphenyl methylase / 3-demethylubiquinone-9 3-methyltransferase: ubiG.

Arginine biosynthesis, glutamate => acetylcitrulline => arginine (module M00845, partly present):
(1) L-Glutamate <=> N-Acetyl-L-glutamate. Acetyl-CoA + L-Glutamate <=> CoA + N-Acetyl-L-glutamate (R00259, EC 2.3.1.1). Catalysed by bifunctional N-acetylglutamate synthase/kinase: argB (LYSCAS_01230).
(2) N-Acetyl-L-glutamate <=> N-Acetyl-L-glutamate 5-phosphate. ATP + N-Acetyl-L-glutamate <=> ADP + N-Acetyl-L-glutamate 5-phosphate (R02649, EC 2.7.2.8). Catalysed by bifunctional N-acetylglutamate synthase/kinase: argB.
(3) N-Acetyl-L-glutamate 5-phosphate <=> N-Acetyl-L-glutamate 5-semialdehyde. N-Acetyl-L-glutamate 5-semialdehyde + Orthophosphate + NADP+ <=> N-Acetyl-L-glutamate 5-phosphate + NADPH + H+ (R03443, EC 1.2.1.38). Catalysed by N-acetyl-gamma-glutamyl-phosphate reductase: argC (LYSCAS_01210).
(4) N-Acetyl-L-glutamate 5-semialdehyde <=> N-Acetylornithine. Reaction R02283. No gene is listed for this step.
(5) N-Acetylornithine + Carbamoyl phosphate <=> N-Acetyl-L-citrulline. Carbamoyl phosphate + N-Acetylornithine <=> Orthophosphate + N-Acetyl-L-citrulline (R07245, EC 2.1.3.9). Catalysed by N-acetylornithine carbamoyltransferase: argF' (LYSCAS_01260).
(6) N-Acetyl-L-citrulline <=> L-Citrulline. N-Acetyl-L-citrulline + H2O <=> Acetate + L-Citrulline (R09107, EC 3.5.1.16). Catalysed by acetylornithine deacetylase: argE (LYSCAS_01240).
(7) L-Citrulline + L-Aspartate <=> N-(L-Arginino)succinate. ATP + L-Citrulline + L-Aspartate <=> AMP + Diphosphate + N-(L-Arginino)succinate (R01954, EC 6.3.4.5). Catalysed by argininosuccinate synthase: argG (LYSCAS_01250).
(8) N-(L-Arginino)succinate <=> L-Arginine + Fumarate. N-(L-Arginino)succinate <=> Fumarate + L-Arginine (R01086, EC 4.3.2.1). Catalysed by argininosuccinate lyase: argH (LYSCAS_01200).

NAD biosynthesis, tryptophan => quinolinate => NAD (module M00912, partly present):
(1) L-Tryptophan <=> L-Formylkynurenine. L-Tryptophan + Oxygen <=> L-Formylkynurenine (R00678, EC 1.13.11.11). Catalysed by tryptophan 2,3-dioxygenase: kynA (LYSCAS_09290).
(2) L-Formylkynurenine <=> L-Kynurenine. Reaction R01959. No gene is listed for this step.
(3) L-Kynurenine <=> 3-Hydroxy-L-kynurenine. L-Kynurenine + Oxygen + NADPH + H+ <=> 3-Hydroxy-L-kynurenine + NADP+ + H2O (R01960, EC 1.14.13.9). Catalysed by kynurenine 3-monooxygenase: kmo (LYSCAS_30070).
(4) 3-Hydroxy-L-kynurenine <=> 3-Hydroxyanthranilate. 3-Hydroxy-L-kynurenine + H2O <=> 3-Hydroxyanthranilate + L-Alanine (R02668, EC 3.7.1.3). Catalysed by kynureninase: kynU (LYSCAS_30060).
(5) 3-Hydroxyanthranilate <=> 2-Amino-3-carboxymuconate semialdehyde. 3-Hydroxyanthranilate + Oxygen <=> 2-Amino-3-carboxymuconate semialdehyde (R02665, EC 1.13.11.6). Catalysed by 3-hydroxyanthranilate 3,4-dioxygenase: nbaC (LYSCAS_29980).
(6) 2-Amino-3-carboxymuconate semialdehyde <=> Quinolinate. Quinolinate + H2O <=> 2-Amino-3-carboxymuconate semialdehyde (R04293). Non-enzymatic.
(7) Quinolinate <=> Nicotinate D-ribonucleotide. Nicotinate D-ribonucleotide + Diphosphate + CO2 <=> Quinolinate + 5-Phospho-alpha-D-ribose 1-diphosphate (R03348, EC 2.4.2.19). Catalysed by nicotinate-nucleotide pyrophosphorylase (carboxylating): nadC (LYSCAS_19950).
(8) Nicotinate D-ribonucleotide <=> Deamino-NAD+. ATP + Nicotinate D-ribonucleotide <=> Diphosphate + Deamino-NAD+ (R03005, EC 2.7.7.18). Catalysed by nicotinate-nucleotide adenylyltransferase: LYSCAS_20970.
(9) Deamino-NAD+ <=> NAD+. ATP + Deamino-NAD+ + Ammonia <=> AMP + Diphosphate + NAD+ (R00189, EC 6.3.1.5). Catalysed by NAD+ synthase: nadE (LYSCAS_07580).

De novo pyrimidine biosynthesis, glutamine (+ PRPP) => UMP (module M00051, partly present):
(1) L-Glutamine <=> Carbamoyl phosphate. 2 ATP + L-Glutamine + HCO3- + H2O <=> 2 ADP + Orthophosphate + L-Glutamate + Carbamoyl phosphate (R00575, EC 6.3.5.5). Catalysed by carbamoyl-phosphate synthase large subunit: carB (LYSCAS_28820); carbamoyl-phosphate synthase small subunit: carA (LYSCAS_28850).
(2) Carbamoyl phosphate <=> N-Carbamoyl-L-aspartate. Carbamoyl phosphate + L-Aspartate <=> Orthophosphate + N-Carbamoyl-L-aspartate (R01397, EC 2.1.3.2). Catalysed by aspartate carbamoyltransferase catalytic subunit: pyrB (LYSCAS_18460).
(3) N-Carbamoyl-L-aspartate <=> (S)-Dihydroorotate. (S)-Dihydroorotate + H2O <=> N-Carbamoyl-L-aspartate (R01993, EC 3.5.2.3). Catalysed by dihydroorotase: pyrC (LYSCAS_01330).
(4) (S)-Dihydroorotate <=> Orotate. (S)-Dihydroorotate + Quinone <=> Orotate + Hydroquinone (R01868, EC 1.3.5.2). Catalysed by dihydroorotate dehydrogenase: pyrD (LYSCAS_23760).
(5) Orotate + 5-Phospho-alpha-D-ribose 1-diphosphate <=> Orotidine 5'-phosphate. Orotidine 5'-phosphate + Diphosphate <=> Orotate + 5-Phospho-alpha-D-ribose 1-diphosphate (R01870, EC 2.4.2.10). Catalysed by orotate phosphoribosyltransferase: pyrE (LYSCAS_14040).
(6) Orotidine 5'-phosphate <=> UMP. Orotidine 5'-phosphate <=> UMP + CO2 (R00965, EC 4.1.1.23). Catalysed by orotidine-5'-phosphate decarboxylase: pyrF (LYSCAS_08220).

Tryptophan metabolism, tryptophan => kynurenine => 2-aminomuconate (module M00038, partly present):
(1) L-Tryptophan <=> L-Formylkynurenine. Reaction R00678 (kynA), as in step 1 of module M00912.
(2) L-Formylkynurenine <=> L-Kynurenine. Reaction R01959. No gene is listed for this step.
(3) L-Kynurenine <=> 3-Hydroxy-L-kynurenine. Reaction R01960 (kmo), as in step 3 of module M00912.
(4) 3-Hydroxy-L-kynurenine <=> 3-Hydroxyanthranilate. Reaction R02668 (kynU), as in step 4 of module M00912.
(5) 3-Hydroxyanthranilate <=> 2-Amino-3-carboxymuconate semialdehyde. Reaction R02665 (nbaC), as in step 5 of module M00912.
(6) 2-Amino-3-carboxymuconate semialdehyde <=> 2-Aminomuconate semialdehyde. 2-Amino-3-carboxymuconate semialdehyde <=> 2-Aminomuconate semialdehyde + CO2 (R04323, EC 4.1.1.45). Catalysed by aminocarboxymuconate-semialdehyde decarboxylase: LYSCAS_30050.
(7) 2-Aminomuconate semialdehyde <=> 2-Aminomuconate. 2-Aminomuconate semialdehyde + NAD+ + H2O <=> 2-Aminomuconate + H+ + NADH (R03889, EC 1.2.1.32). Catalysed by aminomuconate-semialdehyde/2-hydroxymuconate-6-semialdehyde dehydrogenase: hpaE (LYSCAS_29950).

Thiamine biosynthesis, prokaryotes, AIR (+ DXP/tyrosine) => TMP/TPP (module M00127, partly present):
(1) Sulfur-carrier protein <=> Adenylyl-[sulfur-carrier protein]. Reaction R07459. No gene is listed for this step.
(2) Adenylyl-[sulfur-carrier protein] <=> Thiocarboxy-[sulfur-carrier protein]. Reaction R07461. No gene is listed for this step.
(3) New starting compound: L-Tyrosine <=> Iminoglycine. Reaction R10246. No gene is listed for this step.
(4) 1-Deoxy-D-xylulose 5-phosphate + Iminoglycine + Thiocarboxy-[sulfur-carrier protein] <=> 2-[(2R,5Z)-2-Carboxy-4-methylthiazol-5(2H)-ylidene]ethyl phosphate. 1-Deoxy-D-xylulose 5-phosphate + Iminoglycine + Thiocarboxy-[sulfur-carrier protein] <=> 2-[(2R,5Z)-2-Carboxy-4-methylthiazol-5(2H)-ylidene]ethyl phosphate + Sulfur-carrier protein + 2 H2O (R10247, EC 2.8.1.10). Catalysed by thiazole synthase: thiG (LYSCAS_17680).
(5) 2-[(2R,5Z)-2-Carboxy-4-methylthiazol-5(2H)-ylidene]ethyl phosphate <=> 2-(2-Carboxy-4-methylthiazol-5-yl)ethyl phosphate. Reaction R09977. No gene is listed for this step.
(6) New starting compound: Aminoimidazole ribotide <=> 4-Amino-2-methyl-5-(phosphooxymethyl)pyrimidine. Aminoimidazole ribotide + S-Adenosyl-L-methionine <=> 4-Amino-2-methyl-5-(phosphooxymethyl)pyrimidine + 5'-Deoxyadenosine + L-Methionine + Formate + CO (R03472, EC 4.1.99.17). Catalysed by phosphomethylpyrimidine synthase: thiC (LYSCAS_16810).
(7) 4-Amino-2-methyl-5-(phosphooxymethyl)pyrimidine <=> 4-Amino-5-hydroxymethyl-2-methylpyrimidine diphosphate. ATP + 4-Amino-2-methyl-5-(phosphooxymethyl)pyrimidine <=> ADP + 4-Amino-5-hydroxymethyl-2-methylpyrimidine diphosphate (R04509, EC 2.7.4.7). Catalysed by hydroxymethylpyrimidine/phosphomethylpyrimidine kinase: thiD (LYSCAS_23790).
(8) 4-Amino-5-hydroxymethyl-2-methylpyrimidine diphosphate + 2-(2-Carboxy-4-methylthiazol-5-yl)ethyl phosphate <=> Thiamin monophosphate. 4-Amino-5-hydroxymethyl-2-methylpyrimidine diphosphate + 2-(2-Carboxy-4-methylthiazol-5-yl)ethyl phosphate <=> Thiamin monophosphate + Diphosphate + CO2 (R10712, EC 2.5.1.3). Catalysed by thiamine-phosphate pyrophosphorylase: thiE (LYSCAS_17000).
(9) Thiamin monophosphate <=> Thiamin diphosphate. ATP + Thiamin monophosphate <=> ADP + Thiamin diphosphate (R00617, EC 2.7.4.16). Catalysed by thiamine-monophosphate kinase: thiL (LYSCAS_08100).

Tyrosine degradation, tyrosine => homogentisate (module M00044, partly present):
(1) L-Tyrosine <=> 3-(4-Hydroxyphenyl)pyruvate. L-Tyrosine + 2-Oxoglutarate <=> 3-(4-Hydroxyphenyl)pyruvate + L-Glutamate (R00734, EC 2.6.1.1, 2.6.1.9). Catalysed by aspartate aminotransferase: LYSCAS_04670; histidinol-phosphate aminotransferase: hisC, hisC2.
(2) 3-(4-Hydroxyphenyl)pyruvate <=> Homogentisate. 3-(4-Hydroxyphenyl)pyruvate + Oxygen <=> Homogentisate + CO2 (R02521, EC 1.13.11.27). Catalysed by 4-hydroxyphenylpyruvate dioxygenase: LYSCAS_09260.
(3) Homogentisate <=> 4-Maleylacetoacetate. Homogentisate + Oxygen <=> 4-Maleylacetoacetate (R02519, EC 1.13.11.5). Catalysed by homogentisate 1,2-dioxygenase: hmgA (LYSCAS_09250).
(4) 4-Maleylacetoacetate <=> 4-Fumarylacetoacetate (R03181, EC 5.2.1.2). Catalysed by maleylacetoacetate isomerase: uptB (LYSCAS_08900).
(5) 4-Fumarylacetoacetate <=> Acetoacetate + Fumarate. Acetoacetate + Fumarate <=> 4-Fumarylacetoacetate + H2O (R01364, EC 3.7.1.2). Catalysed by fumarylacetoacetate (FAA) hydrolase: uptA (LYSCAS_08910).

Pyridoxal phosphate biosynthesis, erythrose-4P => pyridoxal-P (module M00124, partly present):
(1) D-Erythrose 4-phosphate <=> 4-Phospho-D-erythronate. Reaction R01825. No gene is listed for this step.
(2) 4-Phospho-D-erythronate <=> 2-Oxo-3-hydroxy-4-phosphobutanoate. Reaction R04210. No gene is listed for this step.
(3) 2-Oxo-3-hydroxy-4-phosphobutanoate <=> O-Phospho-4-hydroxy-L-threonine. O-Phospho-4-hydroxy-L-threonine + 2-Oxoglutarate <=> 2-Oxo-3-hydroxy-4-phosphobutanoate + L-Glutamate (R05085, EC 2.6.1.52). Catalysed by phosphoserine aminotransferase: serC (LYSCAS_27440).
(4) O-Phospho-4-hydroxy-L-threonine <=> 2-Amino-3-oxo-4-phosphonooxybutyrate. O-Phospho-4-hydroxy-L-threonine + NAD+ <=> 2-Amino-3-oxo-4-phosphonooxybutyrate + NADH + H+ (R05681, EC 1.1.1.262). Catalysed by 4-hydroxythreonine-4-phosphate dehydrogenase: pdxA (LYSCAS_05800).
(5) 2-Amino-3-oxo-4-phosphonooxybutyrate <=> 3-Amino-2-oxopropyl phosphate. 2-Amino-3-oxo-4-phosphonooxybutyrate <=> 3-Amino-2-oxopropyl phosphate + CO2 (R07406, EC 1.1.1.262). Catalysed by 4-hydroxythreonine-4-phosphate dehydrogenase: pdxA.
(6) 3-Amino-2-oxopropyl phosphate <=> Pyridoxine phosphate. 3-Amino-2-oxopropyl phosphate + 1-Deoxy-D-xylulose 5-phosphate <=> Pyridoxine phosphate + Orthophosphate + 2 H2O (R05838, EC 2.6.99.2). Catalysed by pyridoxine 5-phosphate synthase: pdxJ (LYSCAS_12310).
(7) Pyridoxine phosphate <=> Pyridoxal phosphate. Pyridoxine phosphate + Oxygen <=> Hydrogen peroxide + Pyridoxal phosphate (R00278, EC 1.4.3.5). Catalysed by pyridoxamine 5'-phosphate oxidase: pdxH (LYSCAS_18370).

Pantothenate biosynthesis, valine/L-aspartate => pantothenate (module M00119, partly present):
(1) L-Valine <=> 3-Methyl-2-oxobutanoic acid. L-Valine + 2-Oxoglutarate <=> 3-Methyl-2-oxobutanoic acid + L-Glutamate (R01214, EC 2.6.1.42). Catalysed by branched-chain amino acid aminotransferase: ilvE.
(2) 3-Methyl-2-oxobutanoic acid <=> 2-Dehydropantoate. 5,10-Methylenetetrahydrofolate + 3-Methyl-2-oxobutanoic acid + H2O <=> Tetrahydrofolate + 2-Dehydropantoate (R01226, EC 2.1.2.11). Catalysed by 3-methyl-2-oxobutanoate hydroxymethyltransferase: panB (LYSCAS_23880).
(3) 2-Dehydropantoate <=> (R)-Pantoate. Reaction R02472. No gene is listed for this step.
(4) New starting compound: L-Aspartate <=> beta-Alanine. L-Aspartate <=> beta-Alanine + CO2 (R00489, EC 4.1.1.11). Catalysed by aspartate 1-decarboxylase: panD (LYSCAS_23900).
(5) (R)-Pantoate + beta-Alanine <=> Pantothenate. ATP + (R)-Pantoate + beta-Alanine <=> AMP + Diphosphate + Pantothenate (R02473, EC 6.3.2.1). Catalysed by pantoate--beta-alanine ligase: panC (LYSCAS_23890).

Adenine ribonucleotide degradation, AMP => Urate (module M00958, partly present):
(1) AMP <=> IMP. Reaction R00181. No gene is listed for this step.
(2) IMP <=> Inosine. IMP + H2O <=> Inosine + Orthophosphate (R01126, EC 3.1.3.5). Catalysed by 5'-nucleotidase: LYSCAS_30140; 5'/3'-nucleotidase: surE (LYSCAS_03690).
(3) From the substrate of step 1: AMP <=> Adenosine. AMP + H2O <=> Adenosine + Orthophosphate (R00183, EC 3.1.3.5). Catalysed by 5'-nucleotidase: LYSCAS_30140; 5'/3'-nucleotidase: surE.
(4) Adenosine <=> Inosine. Adenosine + H2O <=> Inosine + Ammonia (R01560, EC 3.5.4.4). Catalysed by purine-nucleoside/S-methyl-5'-thioadenosine phosphorylase / adenosine deaminase: LYSCAS_07550.
(5) Inosine <=> Hypoxanthine. Inosine + Orthophosphate <=> Hypoxanthine + alpha-D-Ribose 1-phosphate (R01863, EC 2.4.2.1). Catalysed by purine-nucleoside/S-methyl-5'-thioadenosine phosphorylase / adenosine deaminase: LYSCAS_07550.
(6) Hypoxanthine <=> Xanthine. Reaction R01768 or R01769. No gene is listed for this step.
(7) Xanthine <=> Urate. Reaction R02103 or R02107. No gene is listed for this step.

C1-unit interconversion, prokaryotes (module M00140, partly present):
(1) Tetrahydrofolate <=> 5,10-Methylenetetrahydrofolate. 5,10-Methylenetetrahydrofolate + Glycine + H2O <=> Tetrahydrofolate + L-Serine (R00945, EC 2.1.2.1). Catalysed by glycine hydroxymethyltransferase: glyA (LYSCAS_08200).
(2) 5,10-Methylenetetrahydrofolate <=> 5,10-Methenyltetrahydrofolate. 5,10-Methylenetetrahydrofolate + NADP+ <=> 5,10-Methenyltetrahydrofolate + NADPH (R01220, EC 1.5.1.5). Catalysed by methylenetetrahydrofolate dehydrogenase (NADP+) / methenyltetrahydrofolate cyclohydrolase: folD (LYSCAS_28220).
(3) 5,10-Methenyltetrahydrofolate <=> 10-Formyltetrahydrofolate. 5,10-Methenyltetrahydrofolate + H2O <=> 10-Formyltetrahydrofolate + H+ (R01655, EC 3.5.4.9). Catalysed by methylenetetrahydrofolate dehydrogenase (NADP+) / methenyltetrahydrofolate cyclohydrolase: folD.
(4) 10-Formyltetrahydrofolate <=> Tetrahydrofolate. Reaction R00943. No gene is listed for this step.

Thiamine salvage pathway, HMP/HET => TMP (module M00899, partly present):
(1) 5-(2-Hydroxyethyl)-4-methylthiazole <=> 4-Methyl-5-(2-phosphooxyethyl)thiazole. Reaction R04448. No gene is listed for this step.
(2) New starting compound: 4-Amino-5-hydroxymethyl-2-methylpyrimidine <=> 4-Amino-2-methyl-5-(phosphooxymethyl)pyrimidine. ATP + 4-Amino-5-hydroxymethyl-2-methylpyrimidine <=> ADP + 4-Amino-2-methyl-5-(phosphooxymethyl)pyrimidine (R03471, EC 2.7.1.49). Catalysed by hydroxymethylpyrimidine/phosphomethylpyrimidine kinase: thiD.
(3) 4-Amino-2-methyl-5-(phosphooxymethyl)pyrimidine <=> 4-Amino-5-hydroxymethyl-2-methylpyrimidine diphosphate. Reaction R04509 (thiD), as in step 7 of module M00127.
(4) 4-Amino-5-hydroxymethyl-2-methylpyrimidine diphosphate + 4-Methyl-5-(2-phosphooxyethyl)thiazole <=> Thiamin monophosphate. 4-Amino-5-hydroxymethyl-2-methylpyrimidine diphosphate + 4-Methyl-5-(2-phosphooxyethyl)thiazole <=> Diphosphate + Thiamin monophosphate (R03223, EC 2.5.1.3). Catalysed by thiamine-phosphate pyrophosphorylase: thiE.

Serine biosynthesis, glycerate-3P => serine (module M00020, partly present):
(1) 3-Phospho-D-glycerate <=> 3-Phosphonooxypyruvate. 3-Phospho-D-glycerate + NAD+ <=> 3-Phosphonooxypyruvate + NADH + H+ (R01513, EC 1.1.1.95). Catalysed by D-3-phosphoglycerate dehydrogenase / 2-oxoglutarate reductase: LYSCAS_04480.
(2) 3-Phosphonooxypyruvate <=> O-Phospho-L-serine. O-Phospho-L-serine + 2-Oxoglutarate <=> 3-Phosphonooxypyruvate + L-Glutamate (R04173, EC 2.6.1.52). Catalysed by phosphoserine aminotransferase: serC.
(3) O-Phospho-L-serine <=> L-Serine. Reaction R00582. No gene is listed for this step.

C10-C20 isoprenoid biosynthesis, bacteria (module M00364, partly present):
(1) Dimethylallyl diphosphate + Isopentenyl diphosphate <=> Geranyl diphosphate. Dimethylallyl diphosphate + Isopentenyl diphosphate <=> Diphosphate + Geranyl diphosphate (R01658, EC 2.5.1.1). Catalysed by farnesyl diphosphate synthase: ispA (LYSCAS_21130).
(2) Geranyl diphosphate + Isopentenyl diphosphate <=> trans,trans-Farnesyl diphosphate. Geranyl diphosphate + Isopentenyl diphosphate <=> Diphosphate + trans,trans-Farnesyl diphosphate (R02003, EC 2.5.1.10). Catalysed by farnesyl diphosphate synthase: ispA.
(3) trans,trans-Farnesyl diphosphate + Isopentenyl diphosphate <=> Geranylgeranyl diphosphate. Reaction R02061. No gene is listed for this step.

Acylglycerol degradation (module M00098, partly present):
(1) Triacylglycerol <=> 1,2-Diacyl-sn-glycerol. Triacylglycerol + H2O <=> 1,2-Diacyl-sn-glycerol + Fatty acid (R02250, EC 3.1.1.3). Catalysed by triacylglycerol lipase: LYSCAS_19680.
(2) 1,2-Diacyl-sn-glycerol <=> 1-Acylglycerol. 1,2-Diacyl-sn-glycerol + H2O <=> 1-Acylglycerol + Fatty acid (R02687, EC 3.1.1.3). Catalysed by triacylglycerol lipase: LYSCAS_19680.
(3) 1-Acylglycerol <=> Glycerol. Reaction R01351. No gene is listed for this step.

Guanine ribonucleotide degradation, GMP => Urate (module M00959, partly present):
(1) GMP <=> Guanosine. GMP + H2O <=> Guanosine + Orthophosphate (R01227, EC 3.1.3.5). Catalysed by 5'-nucleotidase: LYSCAS_30140; 5'/3'-nucleotidase: surE.
